Erysipelothrix_0 (cgj-tang/MAMBO_MCMC_run): Pyrimidine metabolism
Organism: Erysipelothrix rhusiopathiae ATCC 19414
54 reactions and 35 genes.
The model file names no subsystems; reactions are grouped by the subsystem or pathway that their identifiers have in BiGG, VMH, KEGG or MetaCyc, so a group may be only a fragment of its pathway.

1. ATP:CMP phosphotransferase, EC 2.7.4.14, 2.7.4.25
   ATP + CMP + H+ <=> ADP + CDP  (cytosol_0)
   Genes: fig|525280.3.peg.797

2. 2'-Deoxycytidine diphosphate:oxidized-thioredoxin 2'-oxidoreductase, EC 1.17.4.1
   CDP + trdrd => H2O + dCDP + trdox  (cytosol_0)
   Genes: (fig|525280.3.peg.1333) and (fig|525280.3.peg.1334) and (fig|525280.3.peg.1335)

3. ATP dCMP phosphotransferase, EC 2.7.4.14, 2.7.4.25
   ATP + H+ + dCMP <=> ADP + dCDP  (cytosol_0)
   Genes: fig|525280.3.peg.797

4. dCTP:cytidine 5'-phosphotransferase, EC 2.7.1.48
   dCTP + Cytidine <=> CMP + H+ + dCDP  (cytosol_0)
   Genes: fig|525280.3.peg.1214

5. dCTP:uridine 5'-phosphotransferase, EC 2.7.1.48
   Uridine + dCTP <=> H+ + UMP + dCDP  (cytosol_0)
   Genes: fig|525280.3.peg.1214

6. dATP:uridine 5'-phosphotransferase, EC 2.7.1.48
   dATP + Uridine <=> H+ + UMP + dADP  (cytosol_0)
   Genes: fig|525280.3.peg.1214

7. dTTP:uridine 5'-phosphotransferase, EC 2.7.1.48
   Uridine + TTP <=> H+ + UMP + dTDP  (cytosol_0)
   Genes: fig|525280.3.peg.1214

8. Uridine 5'-monophosphate phosphohydrolase, EC 3.1.3.5
   H2O + UMP => Phosphate + Uridine  (cytosol_0)
   Genes: fig|525280.3.peg.617

9. UTP:uridine 5'-phosphotransferase, EC 2.7.1.48
   UTP + Uridine <=> UDP + H+ + UMP  (cytosol_0)
   Genes: fig|525280.3.peg.1214

10. dGTP:uridine 5'-phosphotransferase, EC 2.7.1.48
   dGTP + Uridine <=> H+ + UMP + dGDP  (cytosol_0)
   Genes: fig|525280.3.peg.1214

11. GTP:uridine 5'-phosphotransferase, EC 2.7.1.48
   GTP + Uridine <=> GDP + H+ + UMP  (cytosol_0)
   Genes: fig|525280.3.peg.1214

12. ATP UMP phosphotransferase, EC 2.7.4.14, 2.7.4.22, 2.7.4.4
   ATP + H+ + UMP <=> ADP + UDP  (cytosol_0)
   Genes: (fig|525280.3.peg.605) or (fig|525280.3.peg.721)

13. ATP:uridine 5'-phosphotransferase, EC 2.7.1.48
   ATP + Uridine <=> ADP + H+ + UMP  (cytosol_0)
   Genes: fig|525280.3.peg.1214

14. dUTP:uridine 5'-phosphotransferase, EC 2.7.1.48
   Uridine + dUTP <=> H+ + UMP + dUDP  (cytosol_0)
   Genes: fig|525280.3.peg.1214

15. ITP:uridine 5'-phosphotransferase, EC 2.7.1.48
   ITP + Uridine <=> H+ + IDP + UMP  (cytosol_0)
   Genes: fig|525280.3.peg.1214

16. ITP:cytidine 5'-phosphotransferase, EC 2.7.1.48
   ITP + Cytidine <=> CMP + H+ + IDP  (cytosol_0)
   Genes: fig|525280.3.peg.797

17. dUTP:cytidine 5'-phosphotransferase, EC 2.7.1.48
   dUTP + Cytidine <=> CMP + H+ + dUDP  (cytosol_0)
   Genes: fig|525280.3.peg.1214

18. ATP dUMP phosphotransferase, EC 2.7.4.4, 2.7.4.9
   ATP + H+ + dUMP <=> ADP + dUDP  (cytosol_0)
   Genes: fig|525280.3.peg.721

19. dGTP:cytidine 5'-phosphotransferase, EC 2.7.1.48
   dGTP + Cytidine <=> CMP + H+ + dGDP  (cytosol_0)
   Genes: fig|525280.3.peg.1214

20. Uridine phosphate alpha D ribosyltransferase, EC 2.4.2.2, 2.4.2.3
   Phosphate + Uridine <=> Uracil + Ribose 1-phosphate  (cytosol_0)
   Genes: fig|525280.3.peg.759

21. uracil hydro lyase adding D ribose 5 phosphatepseudouridine 5 phosphate forming, EC 3.2.-.-, 4.2.1.70
   Uracil + ribose-5-phosphate => H2O + Pseudouridine 5'-phosphate  (cytosol_0)
   Genes: ((fig|525280.3.peg.623) and (fig|525280.3.peg.853)) or unknown genes and (fig|525280.3.peg.762) and (fig|525280.3.peg.403) and ((fig|525280.3.peg.651) or (fig|525280.3.peg.958)) and unknown gene)

22. UMP diphosphate phospho alpha D ribosyltransferase, EC 2.4.2.9
   Uracil + PRPP => PPi + H+ + UMP  (cytosol_0)
   Genes: ((fig|525280.3.peg.37) or (fig|525280.3.peg.169) or (fig|525280.3.peg.1104)) and ((fig|525280.3.peg.1104) or (fig|525280.3.peg.37))

23. deoxyuridine:orthophosphate 2-deoxy-D-ribosyltransferase, EC 2.4.2.1, 2.4.2.23, 2.4.2.3
   Phosphate + Deoxyuridine <=> Uracil + deoxyribose-1-phosphate  (cytosol_0)
   Genes: (fig|525280.3.peg.439) or (fig|525280.3.peg.759)

24. Cytidine:orthophosphate alpha-D-ribosyltransferase, EC 2.4.2.2
   Phosphate + Cytidine <=> Cytosine + Ribose 1-phosphate  (cytosol_0)
   Genes: fig|525280.3.peg.759

25. dTTP:cytidine 5'-phosphotransferase, EC 2.7.1.48
   TTP + Cytidine <=> CMP + H+ + dTDP  (cytosol_0)
   Genes: fig|525280.3.peg.1214

26. ATP:dTMP phosphotransferase, EC 2.7.4.12, 2.7.4.13, 2.7.4.9
   ATP + H+ + dTMP <=> ADP + dTDP  (cytosol_0)
   Genes: fig|525280.3.peg.84

27. dATP:cytidine 5'-phosphotransferase, EC 2.7.1.48
   dATP + Cytidine <=> CMP + H+ + dADP  (cytosol_0)
   Genes: fig|525280.3.peg.1214

28. NADPH oxidized thioredoxin oxidoreductase, EC 1.6.4.5, 1.8.1.9
   NADPH + H+ + trdox <=> NADP + trdrd  (cytosol_0)
   Genes: (fig|525280.3.peg.467) or (fig|525280.3.peg.234)

29. 2 Deoxyuridine 5 triphosphate oxydized thioredoxin 2 oxidoreductase, EC 1.17.4.2
   CTP + trdrd => H2O + dCTP + trdox  (cytosol_0)
   Genes: fig|525280.3.peg.1567

30. dCTP aminohydrolase (dUMP-forming), EC 3.5.4.30
   2 H2O + dCTP <=> PPi + NH3 + H+ + dUMP  (cytosol_0)
   Genes: (fig|525280.3.peg.910) or (fig|525280.3.peg.779)

31. ATP:deoxyuridine 5'-phosphotransferase, EC 2.7.1.21
   ATP + Deoxyuridine <=> ADP + H+ + dUMP  (cytosol_0)
   Genes: fig|525280.3.peg.163

32. 2 Deoxyuridine 5 monophosphate phosphohydrolase, EC 3.1.3.5
   H2O + dUMP => Phosphate + Deoxyuridine  (cytosol_0)
   Genes: fig|525280.3.peg.617

33. 5,10-Methylenetetrahydrofolate:dUMP C-methyltransferase, EC 2.1.1.45
   5-10-Methylenetetrahydrofolate + dUMP => dTMP + Dihydrofolate  (cytosol_0)
   Genes: fig|525280.3.peg.757

34. Thymidylate 5'-phosphohydrolase, EC 3.1.3.35, 3.1.3.5
   H2O + dTMP => Phosphate + Thymidine  (cytosol_0)
   Genes: fig|525280.3.peg.617

35. ATP:thymidine 5'-phosphotransferase, EC 2.7.1.21
   ATP + Thymidine <=> ADP + H+ + dTMP  (cytosol_0)
   Genes: fig|525280.3.peg.163

36. 2 Deoxyuridine 5 triphosphate oxydized thioredoxin 2 oxidoreductase, EC 1.17.4.2
   UTP + trdrd => H2O + dUTP + trdox  (cytosol_0)
   Genes: fig|525280.3.peg.1567

37. dUTP nucleotidohydrolase, EC 3.6.1.19, 3.6.1.23
   H2O + dUTP => PPi + 2 H+ + dUMP  (cytosol_0)
   Genes: fig|525280.3.peg.1415

38. 2 Deoxyuridine 5 diphosphate oxidized thioredoxin 2 oxidoreductase, EC 1.17.4.1
   UDP + trdrd => H2O + dUDP + trdox  (cytosol_0)
   Genes: (fig|525280.3.peg.1333) and (fig|525280.3.peg.1334) and (fig|525280.3.peg.1335)

39. 2'-Deoxycytidine 5'-monophosphate phosphohydrolase, EC 3.1.3.-, 3.1.3.5
   H2O + dCMP => Phosphate + Deoxycytidine  (cytosol_0)
   Genes: fig|525280.3.peg.617

40. Deoxycytidine aminohydrolase, EC 3.5.4.14, 3.5.4.5
   H2O + H+ + Deoxycytidine => NH3 + Deoxyuridine  (cytosol_0)
   Genes: ((fig|525280.3.peg.910) or (fig|525280.3.peg.779)) or (fig|525280.3.peg.131)

41. dCMP aminohydrolase, EC 3.5.4.12
   H2O + H+ + dCMP => NH3 + dUMP  (cytosol_0)
   Genes: fig|525280.3.peg.653

42. Orotidine 5 phosphate diphosphate phospho alpha D ribosyl transferase, EC 2.4.2.10
   PRPP + Orotate => PPi + H+ + Orotidylic acid  (cytosol_0)
   Genes: fig|525280.3.peg.35

43. orotidine 5 phosphate carboxy lyase UMP forming, EC 4.1.1.23
   H+ + Orotidylic acid => CO2 + UMP  (cytosol_0)
   Genes: fig|525280.3.peg.36

44. 2',3'-Cyclic CMP 3'-nucleotidohydrolase, EC 3.1.4.16
   H2O + 2',3'-Cyclic CMP => H+ + 3'-CMP  (cytosol_0)
   Genes: fig|525280.3.peg.1264

45. Cytidine-5'-monophosphate phosphohydrolase, EC 3.1.3.5, 3.1.3.91
   H2O + CMP => Phosphate + Cytidine  (cytosol_0)
   Genes: fig|525280.3.peg.617

46. GTP:cytidine 5'-phosphotransferase, EC 2.7.1.-, 2.7.1.48
   GTP + Cytidine <=> GDP + CMP + H+  (cytosol_0)
   Genes: fig|525280.3.peg.1214

47. ATP:cytidine 5'-phosphotransferase, EC 2.7.1.-, 2.7.1.213, 2.7.1.48
   ATP + Cytidine <=> ADP + CMP + H+  (cytosol_0)
   Genes: fig|525280.3.peg.1214

48. UTP:cytidine 5'-phosphotransferase, EC 2.7.1.48
   UTP + Cytidine <=> UDP + CMP + H+  (cytosol_0)
   Genes: fig|525280.3.peg.1214

49. Cytidine aminohydrolase, EC 3.5.4.5
   H2O + H+ + Cytidine => NH3 + Uridine  (cytosol_0)
   Genes: ((fig|525280.3.peg.779) or (fig|525280.3.peg.910)) or (fig|525280.3.peg.131)

50. 2',3'-Cyclic UMP 3'-nucleotidohydrolase, EC 3.1.4.16
   H2O + 2',3'-Cyclic UMP => H+ + 3'-UMP  (cytosol_0)
   Genes: fig|525280.3.peg.1264

51. UTP L glutamine amido ligase ADP forming, EC 6.3.4.2
   H2O + ATP + L-Glutamine + UTP => ADP + Phosphate + L-Glutamate + CTP + 2 H+  (cytosol_0)
   Genes: fig|525280.3.peg.144

52. UTP:ammonia ligase(ADP-forming), EC 6.3.4.2
   ATP + NH3 + UTP <=> ADP + Phosphate + CTP + 2 H+  (cytosol_0)
   Genes: fig|525280.3.peg.144

53. 5,6-Dihydrouracil amidohydrolase, EC 3.5.2.2
   H2O + Hydrouracil => H+ + 3-Ureidopropanoate  (cytosol_0)
   Genes: fig|525280.3.peg.486

54. 5,6-Dihydrothymine amidohydrolase, EC 3.5.2.2
   H2O + Dihydrothymine => H+ + 3-Ureidoisobutyrate  (cytosol_0)
   Genes: fig|525280.3.peg.486